GCA_900475675.1 (dienerlab/2026_strain_course): uracil degradation I (reductive)
Organism: an organism or community that the file does not name
5 reactions and 1 gene.

1. N-Carbamoyl-beta-alanine amidohydrolase, EC 3.5.1.6
   H2O + 2 H+ + 3-Ureidopropanoate => CO2 + NH3 + beta-Alanine  (cytosol)
   Genes: LS483403_1_523

2. 3-Ureidoisobutyrate amidohydrolase, EC 3.5.1.6
   H2O + 2 H+ + 3-Ureidoisobutyrate => CO2 + NH3 + 3-Aminoisobutanoate  (cytosol)
   Genes: LS483403_1_523

3. alpha-fluoro-beta-ureidopropionic acid amidohydrolase, EC 3.5.1.6
   H2O + 2 H+ + 2-Fluoro-3-ureidopropionic acid => CO2 + NH3 + alpha-Fluoro-beta-alanine  (cytosol)
   Genes: LS483403_1_523

4. 3-Ureidoisobutyrate amidohydrolase, EC 3.5.1.6
   H2O + 2 H+ + 3-Ureidoisobutyrate => CO2 + NH3 + D-3-Amino-isobutanoate  (cytosol)
   Genes: LS483403_1_523

5. 3-Ureidoisobutyrate amidohydrolase, EC 3.5.1.6
   H2O + 2 H+ + 3-Ureidoisobutyrate => CO2 + NH3 + L-3-Amino-isobutyrate  (cytosol)
   Genes: LS483403_1_523